One subsystem of 119856.8 (emmamglass/PATHGENN), a genome-scale metabolic model of Francisella tularensis subsp. tularensis: 12 reactions and 10 genes.
The model file names no subsystems; reactions are grouped by the subsystem or pathway that their identifiers have in BiGG, VMH, KEGG or MetaCyc, so a group may be only a fragment of its pathway.
Gene identifiers with a prefix, such as fcf:FNFX1_1101, appear to be sequence matches in KEGG and can belong to other species.

1. ATP:5-fluorodeoxyuridine 5'-phosphotransferase, EC 2.7.1.21
   Floxuridine + ATP ⇌ 5-Fluorodeoxyuridine monophosphate + ADP + H+  (cytosol)
   Genes: fcf:FNFX1_1101

2. 5-fluorouridine:phosphate alpha-D-ribosyltransferase, EC 2.4.2.3
   5-FU + Ribose 1-phosphate → 5-Fluorouridine + Phosphate  (cytosol)
   Genes: ftd:AS84_16

3. ATP:5-fluorouridine 5'-phosphotransferase, EC 2.7.1.48
   ATP + 5-Fluorouridine ⇌ 5-Fluorouridine monophosphate + ADP + H+  (cytosol)
   Genes: dva:DAD186_15460 or ftu:FTT_0702

4. 5'-deoxy-5-fluorocytidine aminohydrolase, EC 3.5.4.5
   5'-Deoxy-5-fluorocytidine + H2O + H+ ⇌ Doxifluridine + NH3  (cytosol)
   Genes: ftd:AS84_17

5. S-Adenosyl-L-methionine:thiopurine S-methyltransferase, EC 2.1.1.67
   Thiopurine + S-Adenosyl-L-methionine → Thiopurine S-methylether + S-Adenosyl-homocysteine + H+  (cytosol)
   Genes: ftd:AS84_674

6. S-Adenosyl-L-Methionine:6-Thioguanosine Monophosphate S-Methyltransferase, EC 2.1.1.67
   S-Adenosyl-L-methionine + 6-Thioguanosine monophosphate ⇌ 6-Methylthioguanosine monophosphate + S-Adenosyl-homocysteine + H+  (cytosol)
   Genes: ftd:AS84_674

7. S-Adenosyl-L-Methionine:6-Thioinosine 5'-Monophosphate S-Methyltransferase, EC 2.1.1.67
   S-Adenosyl-L-methionine + 6-Thioinosine 5'-monophosphate ⇌ 6-Methylthioinosine-5'-monophosphate + S-Adenosyl-homocysteine + H+  (cytosol)
   Genes: ftd:AS84_674

8. 6-Methylthiopurine 5'-Monophosphate Ribonucleotide:Diphosphate Phospho-D-Ribosyltransferase, EC 2.4.2.8
   6-Methylmercaptopurine + PRPP ⇌ 6-Methylthioinosine-5'-monophosphate + PPi + H+  (cytosol)
   Genes: ftu:FTT_0205

9. 6-Thioinosine 5'-Monophosphate:Diphosphate Phospho-D-Ribosyltransferase, EC 2.4.2.8
   Mercaptopurine + PRPP ⇌ 6-Thioinosine 5'-monophosphate + PPi + H+  (cytosol)
   Genes: ftu:FTT_0205

10. 6-thioinosine 5'-monophosphate:NAD+ oxidoreductase, EC 1.1.1.205
   6-Thioinosine 5'-monophosphate + H2O + NAD ⇌ 6-Thioxanthine 5'-monophosphate + NADH + H+  (cytosol)
   Genes: ftu:FTT_1317c

11. 6-Thioxanthine 5'-Monophosphate:L-Glutamine Amido-Ligase (Amp-Forming), EC 6.3.5.2
   L-Glutamine + 6-Thioxanthine 5'-monophosphate + H2O + ATP ⇌ 6-Thioguanosine monophosphate + L-Glutamate + PPi + AMP + 3 H+  (cytosol)
   Genes: ftu:FTT_0909 or ftd:AS84_1664

12. 6-Thioguanosine Monophosphate:Diphosphate Phospho-D-Ribosyltransferase, EC 2.4.2.8
   Thioguanine + PRPP ⇌ PPi + H+ + 6-Thioguanosine monophosphate  (cytosol)
   Genes: ftu:FTT_0205

Subsystem: Drug metabolism - other enzymes